MLST in Acinetobacter baylyi ADP1
Subsystem of Acinetobacter sp. ADP1 SEED model (ModelSEED/ProjectNotebooks), a genome-scale metabolic model of Acinetobacter baylyi ADP1. It holds 4 reactions and 3 genes.

reaction | equation | compartment | EC | gene rule | PMID
rxn00173: Acetyl-CoA:orthophosphate acetyltransferase | Phosphate + Acetyl-CoA + H+ <-> CoA + Acetylphosphate | cytosol | 2.3.1.8 | peg.27 | -
rxn01509: ATP:(d)GMP phosphotransferase | ATP + dGMP <-> ADP + dGDP | cytosol | 2.7.4.8 | peg.3010 | -
rxn00239: ATP:(d)GMP phosphotransferase | ATP + GMP <-> ADP + GDP | cytosol | 2.7.4.8 | peg.3010 | -
rxn00747: D-Glyceraldehyde-3-phosphate ketol-isomerase | Glyceraldehyde3-phosphate <-> Glycerone-phosphate | cytosol | 5.3.1.1 | peg.879 | -